One subsystem of C_symbiosum (DriesClose/Validation-PaRMMoSaHN), a genome-scale metabolic model of an organism or community that the file does not name: 3 reactions and 2 genes.

1. ATP:L-glutamate 5-phosphotransferase, EC 2.7.2.11
   ATP + L-Glutamate <=> ADP + L-Glutamyl 5-phosphate  (cytosol)
   Genes: NOEMGP_02290

2. L-glutamate-5-semialdehyde:NADP+ 5-oxidoreductase (phosphorylating), EC 1.2.1.41
   H+ + NADPH + L-Glutamyl 5-phosphate => Phosphate + NADP + L-Glutamate5-semialdehyde  (cytosol)
   Genes: NOEMGP_02305

3. (S)-4-Amino-5-oxopentanoate:NADP+ 5-oxidoreductase, EC 1.2.1.41
   NADPH + L-Glutamyl 1-phosphate => Phosphate + NADP + L-Glutamate1-semialdehyde  (cytosol)
   Genes: NOEMGP_02305

Genes: NOEMGP_02290, NOEMGP_02305

Subsystem: L-ornithine biosynthesis II